Genome-scale model of Yarrowia lipolytica W29 (yhong075-sketch/iyali26_gem): Inositol phosphate metabolism
Organism: Yarrowia lipolytica
68 reactions and 33 genes.

- H2O + 4-diphospho-1D-myo-inositol pentakisphosphate <=> phosphate + myo-inositol hexakisphosphate in the cytoplasm. 4PP-IP5 depyrophosphorylation to IP6 (EC 3.6.1.52, 2.7.4.24), encoded by YALI1_B17927g or COBRAProtein53. MetaNetX MNXR197717.
- myo-inositol hexakisphosphate + ATP => 13 H+_p+1 + ADP + 5-diphospho-1D-myo-inositol pentakisphosphate in the cytoplasm. 5-diphosphoinositol-1,2,3,4,6-pentakisphosphate synthase (EC 2.7.4.21, 2.7.-.-), encoded by YALI1_F18897g. Rhea 10276, 10277; KEGG R08964; MetaNetX MNXR112453.
- H2O + 5-diphospho-1D-myo-inositol pentakisphosphate + 13 H+_p+1 => phosphate + myo-inositol hexakisphosphate in the cytoplasm. 5-diphosphoinositol-1,2,3,4,6-pentakisphosphate diphosphohydrolase (EC 3.6.1.52), encoded by COBRAProtein53. Rhea 22384, 22385; KEGG R05779; MetaNetX MNXR188674.
- 13 H+_p+1 + phosphate + 5-diphospho-1D-myo-inositol pentakisphosphate <=> H2O + 4,5-bis(diphospho)-1D-myo-inositol tetrakisphosphate in the cytoplasm. 5PP-IP5 pyrophosphorylation to 4,5-PP2-IP4 (EC 2.7.4.24), encoded by YALI1_B17927g. Rhea 22384, 22385; KEGG R05779; MetaNetX MNXR188674.
- 13 H+_p+1 + phosphate + 5-diphospho-1D-myo-inositol pentakisphosphate <=> H2O + 5,6-bis(diphospho)-1D-myo-inositol tetrakisphosphate in the cytoplasm. 5PP-IP5 pyrophosphorylation to 5,6-PP2-IP4 (EC 2.7.4.24), encoded by YALI1_B17927g. MetaNetX MNXR192582.
- 3 H2O + 5,6-bis(diphospho)-1D-myo-inositol tetrakisphosphate => 6 H+_p+1 + 3 phosphate + myo-inositol 1,3,4,5,6-pentakisphosphate in the cytoplasm. diphosphoinositol-1,3,4,6-tetrakisphosphate diphosphohydrolase, encoded by COBRAProtein53. MetaNetX MNXR142533.
- 5 H+_p+1 + 2 phosphate + ATP + myo-inositol 1,3,4,5,6-pentakisphosphate => 2 H2O + ADP + 5,6-bis(diphospho)-1D-myo-inositol tetrakisphosphate in the cytoplasm. diphosphoinositol-1,3,4,6-tetrakisphosphate synthase (EC 2.7.1.158, 2.7.-.-), encoded by YALI1_F18897g. MetaNetX MNXR142534.
- H2O + 1D-myo-inositol 1-phosphate + 2 H+_p+1 => phosphate + myo-inositol in the cytoplasm. myo-inositol 1-phosphatase (EC 3.1.3.25), encoded by YALI1_D05440g. MetaNetX MNXR100828.
- 4-diphospho-1D-myo-inositol pentakisphosphate + ATP => 4,5-bis(diphospho)-1D-myo-inositol tetrakisphosphate + ADP in the cytoplasm. 4PP-IP5 pyrophosphorylation to 4,5-PP2-IP4 (EC 2.7.-.-), encoded by YALI1_F18897g.
- H2O + 6-diphospho-1D-myo-inositol pentakisphosphate => phosphate + myo-inositol hexakisphosphate in the cytoplasm. 6PP-IP5 depyrophosphorylation to IP6 (EC 3.6.1.52, 2.7.4.24), encoded by YALI1_B17927g or COBRAProtein53.
- ATP + 6-diphospho-1D-myo-inositol pentakisphosphate => ADP + 5,6-bis(diphospho)-1D-myo-inositol tetrakisphosphate in the cytoplasm. 6PP-IP5 pyrophosphorylation to 5,6-PP2-IP4 (EC 2.7.-.-), encoded by YALI1_F18897g. MetaNetX MNXR138712.
- D-glucose 6-phosphate => 1D-myo-inositol 1-phosphate + 2 H+_p+1 in the cytoplasm. myo-inositol-1-phosphate synthase (EC 5.5.1.4), encoded by YALI1_B05798g. MetaNetX MNXR101572.
- ATP + 1-phosphatidyl-1D-myo-inositol => 1-phosphatidyl-1D-myo-inositol 3-phosphate + ADP + H+_p+1 in the vacuolar membrane. phosphatidylinositol 3-kinase (EC 2.7.1.137), encoded by YALI1_F13097g or COBRAProtein584. MetaNetX MNXR102816.
- 1-phosphatidyl-1D-myo-inositol 3-phosphate + ATP => 1-phosphatidyl-1D-myo-inositol 3,5-bisphosphate + ADP + H+_p+1 in the vacuolar membrane. 1-phosphatidylinositol-3-phosphate 5-kinase (EC 2.7.1.150), encoded by YALI1_E34425g. KEGG R05802; MetaNetX MNXR189802.
- 1-phosphatidyl-1D-myo-inositol 3,5-bisphosphate + H2O => 1-phosphatidyl-1D-myo-inositol 3-phosphate + phosphate in the vacuolar membrane. PI 3,5-P2 phosphatase, encoded by YALI1_E39248g and YALI1_B29562g.
- ATP + 1-phosphatidyl-1D-myo-inositol => ADP + H+_p+1 + 1-phosphatidyl-1D-myo-inositol 4-phosphate in the vacuolar membrane. phosphatidylinositol 4-kinase (EC 2.7.1.67), encoded by COBRAProtein899. MetaNetX MNXR102825.
- acyl-CoA + sn-2-acyl-1-lysophosphatidylinositol <=> CoA + 1-phosphatidyl-1D-myo-inositol in the endosomal membrane. lysoPI acyltransferase, ER membrane, encoded by YALI1_F04157g.
- H2O + 1-phosphatidyl-1D-myo-inositol 4,5-bisphosphate => H+_p+1 + diglyceride + 1D-myo-inositol 1,4,5-trisphosphate in the cytoplasm. PI 4,5-P2 phospholipase C (EC 3.1.4.11), encoded by YALI1_C05570g.
- H2O + 1-phosphatidyl-1D-myo-inositol 3-phosphate => phosphate + 1-phosphatidyl-1D-myo-inositol in the endosomal membrane. PI 3-P phosphatase, encoded by YALI1_D07665g.
- H2O + 1-phosphatidyl-1D-myo-inositol 3-phosphate => phosphate + 1-phosphatidyl-1D-myo-inositol in the Golgi membrane. PI 3-P phosphatase, encoded by YALI1_D07665g.
- mannosylinositol phosphorylceramide A (C24) [Golgi apparatus] + 1-phosphatidyl-1D-myo-inositol [Golgi membrane] => inositol phosphomannosylinositol phosphoceramide A (C24) [Golgi apparatus] + diglyceride [Golgi membrane]. inositolphosphotransferase (EC 4.6.1.13), encoded by YALI1_E19647g. Closed in the default model.
- mannosylinositol phosphorylceramide A (C26) [Golgi apparatus] + 1-phosphatidyl-1D-myo-inositol [Golgi membrane] => inositol phosphomannosylinositol phosphoceramide A (C26) [Golgi apparatus] + diglyceride [Golgi membrane]. inositolphosphotransferase (EC 4.6.1.13), encoded by YALI1_E19647g. Closed in the default model.
- mannosylinositol phosphorylceramide B' (C24) [Golgi apparatus] + 1-phosphatidyl-1D-myo-inositol [Golgi membrane] => inositol phosphomannosylinositol phosphoceramide B' (C24) [Golgi apparatus] + diglyceride [Golgi membrane]. inositolphosphotransferase (EC 4.6.1.13), encoded by YALI1_E19647g. Closed in the default model.
- mannosylinositol phosphorylceramide B' (C24) + 1D-myo-inositol 1-phosphate + 2 H+_p+1 <=> inositol phosphomannosylinositol phosphoceramide B' (C24) + H2O in the Golgi apparatus. Reaction, encoded by COBRAProtein990.
- mannosylinositol phosphorylceramide B' (C26) [Golgi apparatus] + 1-phosphatidyl-1D-myo-inositol [Golgi membrane] => inositol phosphomannosylinositol phosphoceramide B' (C26) [Golgi apparatus] + diglyceride [Golgi membrane]. inositolphosphotransferase (EC 4.6.1.13), encoded by YALI1_E19647g. Closed in the default model.
- mannosylinositol phosphorylceramide B (C24) [Golgi apparatus] + 1-phosphatidyl-1D-myo-inositol [Golgi membrane] => inositol phosphomannosylinositol phosphoceramide B (C24) [Golgi apparatus] + diglyceride [Golgi membrane]. inositolphosphotransferase (EC 4.6.1.13), encoded by YALI1_E19647g. Closed in the default model.
- mannosylinositol phosphorylceramide B (C26) [Golgi apparatus] + 1-phosphatidyl-1D-myo-inositol [Golgi membrane] => inositol phosphomannosylinositol phosphoceramide B (C26) [Golgi apparatus] + diglyceride [Golgi membrane]. inositolphosphotransferase (EC 4.6.1.13), encoded by YALI1_E19647g. Closed in the default model.
- mannosylinositol phosphorylceramide C (C24) [Golgi apparatus] + 1-phosphatidyl-1D-myo-inositol [Golgi membrane] => inositol phosphomannosylinositol phosphoceramide C (C24) [Golgi apparatus] + diglyceride [Golgi membrane]. inositolphosphotransferase (EC 4.6.1.13), encoded by YALI1_E19647g. Closed in the default model.
- mannosylinositol phosphorylceramide C (C26) [Golgi apparatus] + 1-phosphatidyl-1D-myo-inositol [Golgi membrane] => inositol phosphomannosylinositol phosphoceramide C (C26) [Golgi apparatus] + diglyceride [Golgi membrane]. inositolphosphotransferase (EC 4.6.1.13), encoded by YALI1_E19647g. Closed in the default model.
- mannosylinositol phosphorylceramide D (C24) [Golgi apparatus] + 1-phosphatidyl-1D-myo-inositol [Golgi membrane] => inositol phosphomannosylinositol phosphoceramide D (C24) [Golgi apparatus] + diglyceride [Golgi membrane]. inositolphosphotransferase (EC 4.6.1.13), encoded by YALI1_E19647g. Closed in the default model.
- mannosylinositol phosphorylceramide D (C26) [Golgi apparatus] + 1-phosphatidyl-1D-myo-inositol [Golgi membrane] => inositol phosphomannosylinositol phosphoceramide D (C26) [Golgi apparatus] + diglyceride [Golgi membrane]. inositolphosphotransferase (EC 4.6.1.13), encoded by YALI1_E19647g. Closed in the default model.
- ceramide-2'-(C24) [Golgi apparatus] + 1-phosphatidyl-1D-myo-inositol [Golgi membrane] => diglyceride [Golgi membrane] + inositol-P-ceramide B'-(C24) [Golgi apparatus]. IPC synthase (EC 4.6.1.13), encoded by YALI1_E19647g. Closed in the default model.
- ceramide-2'-(C26) [Golgi apparatus] + 1-phosphatidyl-1D-myo-inositol [Golgi membrane] => diglyceride [Golgi membrane] + inositol-P-ceramide B'-(C26) [Golgi apparatus]. IPC synthase (EC 4.6.1.13), encoded by YALI1_E19647g. Closed in the default model.
- ceramide-3-(C24) [Golgi apparatus] + 1-phosphatidyl-1D-myo-inositol [Golgi membrane] => diglyceride [Golgi membrane] + inositol-P-ceramide C-(C24) [Golgi apparatus]. IPC synthase (EC 4.6.1.13), encoded by YALI1_E19647g. Closed in the default model.
- ceramide-3-(C26) [Golgi apparatus] + 1-phosphatidyl-1D-myo-inositol [Golgi membrane] => diglyceride [Golgi membrane] + inositol-P-ceramide C-(C26) [Golgi apparatus]. IPC synthase (EC 4.6.1.13), encoded by YALI1_E19647g. Closed in the default model.
- ceramide-1-(C24) [Golgi apparatus] + 1-phosphatidyl-1D-myo-inositol [Golgi membrane] => diglyceride [Golgi membrane] + inositol-P-ceramide A-(C24) [Golgi apparatus]. IPC synthase (EC 4.6.1.13), encoded by YALI1_E19647g. Closed in the default model.
- ceramide-1-(C26) [Golgi apparatus] + 1-phosphatidyl-1D-myo-inositol [Golgi membrane] => diglyceride [Golgi membrane] + inositol-P-ceramide A-(C26) [Golgi apparatus]. IPC synthase (EC 4.6.1.13), encoded by YALI1_E19647g. Closed in the default model.
- ceramide-2-(C24) [Golgi apparatus] + 1-phosphatidyl-1D-myo-inositol [Golgi membrane] => diglyceride [Golgi membrane] + inositol-P-ceramide B-(C24) [Golgi apparatus]. IPC synthase (EC 4.6.1.13), encoded by YALI1_E19647g. Closed in the default model.
- ceramide-2-(C26) [Golgi apparatus] + 1-phosphatidyl-1D-myo-inositol [Golgi membrane] => diglyceride [Golgi membrane] + inositol-P-ceramide B-(C26) [Golgi apparatus]. IPC synthase (EC 4.6.1.13), encoded by YALI1_E19647g. Closed in the default model.
- ceramide-4-(C24) [Golgi apparatus] + 1-phosphatidyl-1D-myo-inositol [Golgi membrane] => diglyceride [Golgi membrane] + inositol-P-ceramide D-(C24) [Golgi apparatus]. IPC synthase (EC 4.6.1.13), encoded by YALI1_E19647g. Closed in the default model.
- ceramide-4-(C26) [Golgi apparatus] + 1-phosphatidyl-1D-myo-inositol [Golgi membrane] => diglyceride [Golgi membrane] + inositol-P-ceramide D-(C26) [Golgi apparatus]. IPC synthase (EC 4.6.1.13), encoded by YALI1_E19647g. Closed in the default model.
- ATP + 1-phosphatidyl-1D-myo-inositol => H+_p+1 + ADP + 1-phosphatidyl-1D-myo-inositol 4-phosphate in the Golgi membrane. phosphatidylinositol 4-kinase (EC 2.7.1.67), encoded by YALI1_B03719g or YALI1_E18242g. MetaNetX MNXR102825.
- H2O + 1-phosphatidyl-1D-myo-inositol 4-phosphate => phosphate + 1-phosphatidyl-1D-myo-inositol in the Golgi membrane. PI 4-P phosphatase, encoded by YALI1_D07665g.
- H2O + 1-phosphatidyl-1D-myo-inositol 3,5-bisphosphate => phosphate + 1-phosphatidyl-1D-myo-inositol 3-phosphate in the cytoplasm. PI 3,5-P2 phosphatase (EC 3.1.3.36), encoded by YALI1_D08205g.
- H2O + 1-phosphatidyl-1D-myo-inositol 3-phosphate => phosphate + 1-phosphatidyl-1D-myo-inositol in the cytoplasm. PI 3-P phosphatase (EC 3.1.3.36), encoded by YALI1_D08205g or COBRAProtein918.
- H2O + 1-phosphatidyl-1D-myo-inositol => 2 H+_p+1 + 1D-myo-inositol 1-phosphate + 1,2-Diacyl-sn-glycerol in the cytoplasm. 1-Phosphatidyl-D-myo-inositol inositolphosphohydrolase (EC 4.6.1.13, 3.1.4.11, 3.1.4.3), encoded by YALI1_D13510g. KEGG R03332; MetaNetX MNXR148100.
- H2O + 1-phosphatidyl-1D-myo-inositol 4,5-bisphosphate => phosphate + 1-phosphatidyl-1D-myo-inositol 4-phosphate in the cytoplasm. PI 4,5-P2 phosphatase (EC 3.1.3.36), encoded by YALI1_D08205g. KEGG R04404; MetaNetX MNXR189810.
- H2O + 1-phosphatidyl-1D-myo-inositol 4-phosphate => phosphate + 1-phosphatidyl-1D-myo-inositol in the cytoplasm. PI 4-P phosphatase (EC 3.1.3.36), encoded by YALI1_D08205g. KEGG R04404; MetaNetX MNXR189810.
- H2O + 1-phosphatidyl-1D-myo-inositol 4,5-bisphosphate => phosphate + 1-phosphatidyl-1D-myo-inositol 4-phosphate in the endosomal membrane. PI 4,5-P2 phosphatase, encoded by YALI1_F16045g.
- H2O + 1-phosphatidyl-1D-myo-inositol 4-phosphate => phosphate + 1-phosphatidyl-1D-myo-inositol in the endosomal membrane. PI 4-P phosphatase, encoded by YALI1_D07665g.
- ATP + 1-phosphatidyl-1D-myo-inositol => H+_p+1 + ADP + 1-phosphatidyl-1D-myo-inositol 4-phosphate in the nucleus. phosphatidylinositol 4-kinase (EC 2.7.1.67), encoded by YALI1_B03719g. MetaNetX MNXR102825.
- ATP + 1-phosphatidyl-1D-myo-inositol 4-phosphate => H+_p+1 + ADP + 1-phosphatidyl-1D-myo-inositol 4,5-bisphosphate in the nucleus. phosphatidylinositol-4-phosphate 5-kinase (EC 2.7.1.68), encoded by YALI1_F30903g. KEGG R03469; MetaNetX MNXR189816.
- H2O + 1-phosphatidyl-1D-myo-inositol 4,5-bisphosphate => H+_p+1 + 1D-myo-inositol 1,4,5-trisphosphate + diglyceride in the nucleus. PI 4,5-P2 phospholipase C (EC 3.1.4.11), encoded by YALI1_C05570g.
- ATP + H+_p+1 + myo-inositol 1,3,4,5,6-pentakisphosphate => ADP + myo-inositol hexakisphosphate in the nucleus. inositol-1,3,4,5,6-pentakisphosphate 2-kinase (EC 2.7.1.158), encoded by COBRAProtein446. Rhea 20313, 20314; KEGG R05202; MetaNetX MNXR192570.
- ATP + H+_p+1 + 1D-myo-inositol 1,3,4,5-tetrakisphosphate => myo-inositol 1,3,4,5,6-pentakisphosphate + ADP in the nucleus. inositol-1,3,4,5-triphosphate 6-kinase, nucleus (EC 2.7.-.-), encoded by YALI1_B14978g. KEGG R10953; MetaNetX MNXR188397.
- ATP + H+_p+1 + 1D-myo-inositol 1,4,5,6-tetrakisphosphate => myo-inositol 1,3,4,5,6-pentakisphosphate + ADP in the nucleus. inositol-1,4,5,6- tetrakisphosphate 3-kinase, nucleus (EC 2.7.1.151, 2.7.-.-), encoded by YALI1_B14978g. Rhea 17717, 17718; KEGG R05800; MetaNetX MNXR190668.
- ATP + 1D-myo-inositol 1,4,5-trisphosphate => 8 H+_p+1 + ADP + 1D-myo-inositol 1,4,5,6-tetrakisphosphate in the nucleus. inositol-1,4,5-triphosphate 6-kinase, nucleus (EC 2.7.1.151, 2.7.-.-), encoded by YALI1_B14978g. Rhea 17717, 17718; KEGG R05800; MetaNetX MNXR190668.
- ATP + 1D-myo-inositol 1,4,5-trisphosphate => 8 H+_p+1 + ADP + 1D-myo-inositol 1,3,4,5-tetrakisphosphate in the nucleus. inositol-1,4,5-trisphosphate 3-kinase, nucleus (EC 2.7.1.127, 2.7.-.-), encoded by YALI1_B14978g. Rhea 11020, 11021; KEGG R03433; MetaNetX MNXR188405.
- sn-glycero-3-phosphocholine + fatty acid => 1-acylglycerophosphocholine in the extracellular. Reaction (EC 3.1.1.5), encoded by YALI1_F25649g or YALI1_F18979g or YALI1_E19263g or YALI1_D10495g or COBRAProtein910.
- GDP-alpha-D-mannose + inositol-P-ceramide B' (C24) <=> mannosylinositol phosphorylceramide B' (C24) in the Golgi apparatus. Reaction, encoded by COBRAProtein989.
- 1-phosphatidyl-1D-myo-inositol 3-phosphate + ATP => 1-phosphatidyl-1D-myo-inositol 3,5-bisphosphate + ADP + H+_p+1 in the endosome. 1-phosphatidylinositol-3-phosphate 5-kinase (EC 2.7.1.150, 2.7.1.68), encoded by YALI1_F30903g. KEGG R05802; MetaNetX MNXR189802.
- 1-phosphatidyl-1D-myo-inositol 3,5-bisphosphate + H2O => 1-phosphatidyl-1D-myo-inositol 3-phosphate + phosphate in the endosome. PI 3,5-P2 phosphatase (EC 3.1.3.36), encoded by YALI1_D08205g.
- 1-phosphatidyl-1D-myo-inositol 3-phosphate + H2O => phosphate + 1-phosphatidyl-1D-myo-inositol in the endosome. PI 3-P phosphatase (EC 3.1.3.36), encoded by YALI1_D08205g.
- ATP + 1-phosphatidyl-1D-myo-inositol => ADP + H+_p+1 + 1-phosphatidyl-1D-myo-inositol 4-phosphate in the endosome. phosphatidylinositol 4-kinase (EC 2.7.1.67), encoded by YALI1_E33150g or COBRAProtein899. MetaNetX MNXR102825.
- ATP + 1-phosphatidyl-1D-myo-inositol 4-phosphate => ADP + H+_p+1 + 1-phosphatidyl-1D-myo-inositol 4,5-bisphosphate in the endosome. phosphatidylinositol-4-phosphate 5-kinase (EC 2.7.1.68), encoded by YALI1_F30903g. KEGG R03469; MetaNetX MNXR189816.
- H2O + 1-phosphatidyl-1D-myo-inositol 4,5-bisphosphate => phosphate + 1-phosphatidyl-1D-myo-inositol 4-phosphate in the endosome. PI 4,5-P2 phosphatase (EC 3.1.3.36), encoded by YALI1_D08205g. KEGG R04404; MetaNetX MNXR189810.
- H2O + 1-phosphatidyl-1D-myo-inositol 4-phosphate => phosphate + 1-phosphatidyl-1D-myo-inositol in the endosome. PI 4-P phosphatase (EC 3.1.3.36), encoded by YALI1_D08205g. KEGG R04404; MetaNetX MNXR189810.
- H2O + 1-phosphatidyl-1D-myo-inositol => H+_p+1 + fatty acid + 1-acylglycerophosphoinositol in the endosome. PI phospholipase B (EC 3.1.1.5), encoded by YALI1_E19263g or YALI1_D10495g or COBRAProtein910 or COBRAProtein913.

Genes: YALI1_E34425g, YALI1_F30903g, YALI1_B17927g, COBRAProtein53, YALI1_F18897g, COBRAProtein446, YALI1_B14978g, YALI1_D05440g, YALI1_B05798g, YALI1_F13097g, COBRAProtein584, COBRAProtein899, YALI1_E33150g, YALI1_F04157g, YALI1_E19263g, YALI1_D10495g, COBRAProtein910, COBRAProtein913, YALI1_C05570g, YALI1_D08205g, COBRAProtein918, YALI1_D07665g, YALI1_F16045g, YALI1_E39248g, YALI1_B29562g, YALI1_E19647g, YALI1_B03719g, YALI1_E18242g, YALI1_F25649g, YALI1_F18979g, COBRAProtein989, COBRAProtein990, YALI1_D13510g